One subsystem of iECIAI39_1322 (pascalaldo/bigg_models_data), a genome-scale metabolic model of an organism or community that the file does not name: 8 reactions and 9 genes.
The model file names no subsystems; reactions are grouped by the subsystem or pathway that their identifiers have in BiGG, VMH, KEGG or MetaCyc, so a group may be only a fragment of its pathway.

reaction | equation | compartment | EC | gene rule | PMID
Aminomethyltransferase | 5-Formyltetrahydrofolate + H+ -> H2O + 5,10-Methenyltetrahydrofolate | cytosol | 2.1.2.10 | ECIAI39_3327 | -
methenyltetrahydrofolate cyclohydrolase | H2O + 5,10-Methenyltetrahydrofolate <-> 10-Formyltetrahydrofolate + H+ | cytosol | 1.5.1.15, 3.5.4.9 | ECIAI39_0494 | -
formyltetrahydrofolate deformylase | 10-Formyltetrahydrofolate + H2O -> Formate + H+ + 5,6,7,8-Tetrahydrofolate | cytosol | 3.5.1.10 | ECIAI39_1567 | -
formate-tetrahydrofolate ligase | ATP + Formate + 5,6,7,8-Tetrahydrofolate -> 10-Formyltetrahydrofolate + ADP + Phosphate | cytosol | 6.3.4.3 | - | -
Glycine Cleavage System | Glycine + NAD+ + 5,6,7,8-Tetrahydrofolate -> CO2 + 5,10-Methylenetetrahydrofolate + NADH + Ammonium | cytosol | 1.4.4.2, 1.8.1.4, 2.1.2.10 | ECIAI39_3319 and ECIAI39_3318 and ECIAI39_3320 and ECIAI39_0116 | -
methylenetetrahydrofolate dehydrogenase (NADP) | 5,10-Methylenetetrahydrofolate + NADP+ <-> 5,10-Methenyltetrahydrofolate + NADPH | cytosol | 1.5.1.5 | ECIAI39_0494 | -
Tetrahydrofolate aminomethyltransferase | H2O + 5,10-Methenyltetrahydrofolate -> 5-Formyltetrahydrofolate + H+ | cytosol | 2.1.2.10 | ECIAI39_2754 | -
5,10-methylenetetrahydrofolate reductase (NADH) | 2 H+ + 5,10-Methylenetetrahydrofolate + NADH -> 5-Methyltetrahydrofolate + NAD+ | cytosol | 1.5.1.20 | ECIAI39_3047 | -

Genes: ECIAI39_3327, ECIAI39_1567, ECIAI39_3319, ECIAI39_3318, ECIAI39_3320, ECIAI39_0116, ECIAI39_0494, ECIAI39_3047, ECIAI39_2754

Subsystem: Folate Metabolism